One subsystem of 824.5 (emmamglass/PATHGENN), a genome-scale metabolic model of Campylobacter gracilis: 3 reactions and 4 genes.
The model file names no subsystems; reactions are grouped by the subsystem or pathway that their identifiers have in BiGG, VMH, KEGG or MetaCyc, so a group may be only a fragment of its pathway.
Gene identifiers with a prefix, such as lagg:B0E33_10030, appear to be sequence matches in KEGG and can belong to other species.

reaction | equation | compartment | EC | gene rule | PMID
Acrylamidase | Acrylamide + H2O -> Acrylate + NH3 | cytosol | 3.5.1.4 | lagg:B0E33_10030 or vei:Veis_0353 | -
NIT2 (NITRILASE 2) | NH3 + PACT -> Benzyl cyanide + 2 H2O + H+ | cytosol | 3.5.5.1 | cgra:CGRAC_0666 | -
rxn03704 | 3-Vinylcatechol + O2 -> 2-Hydroxy-6-oxoocta-2,4,7-trienoate + H+ | cytosol | 1.13.11.2 | mmai:sS8_2508 | -

Subsystem: Styrene degradation